Fructose and mannose metabolism in Escherichia coli KTE139
Subsystem of AGORA2 Escherichia coli KTE139, a genome-scale metabolic model of Escherichia coli KTE139, version 2.01. It holds 29 reactions and 61 genes.

1. alpha-D-mannosyl-3-phosphoglycerate phosphohydrolase
   2-(alpha-D-Mannosyl)-3-phosphoglycerate + Water ⇌ proton + 2(alpha-D-Mannosyl)-D-glycerate + hydrogenphosphate  (cytosol)
   Genes: WP_001295884.1

2. D-Fructose 2-phosphate phosphatase
   beta-D-Fructose 2-phosphate + Water ⇌ D-Fructose + proton + hydrogenphosphate  (cytosol)
   Genes: WP_001296149.1

3. Hexokinase (D-Fructose:ATP), EC 2.7.1.1, 2.7.1.4
   ATP + D-Fructose → ADP + D-Fructose 6-phosphate + proton  (cytosol)

4. ADP:D-fructose-6-phosphate 1-phosphotransferase
   ADP + D-Fructose 6-phosphate ⇌ AMP + D-Fructose 1,6-bisphosphate + proton  (cytosol)
   Genes: WP_001545694.1 or WK3_RS00975 or WK3_RS04005 or WP_000350265.1 or WP_000621627.1 or WK3_RS21830 or WP_000285500.1

5. mannitol-1-phosphate 5-dehydrogenase, EC 1.1.1.17
   D-Mannitol 1-phosphate + Nicotinamide adenine dinucleotide ⇌ D-Fructose 6-phosphate + proton + Nicotinamide adenine dinucleotide - reduced  (cytosol)
   Genes: (WK3_RS04840 or WP_071589430.1 or WP_071550274.1 or WP_000645408.1) or (WP_071589430.1 or WK3_RS04840 or WP_071550274.1 or WP_000645408.1)

6. Mannose-6-Phosphate Isomerase, EC 5.3.1.8
   D-Mannose 6-phosphate ⇌ D-Fructose 6-phosphate  (cytosol)
   Genes: WK3_RS12250 or WP_001170641.1 or WK3_RS14615

7. sorbitol-6-phosphate dehydrogenase, EC 1.1.1.140
   Nicotinamide adenine dinucleotide + D-Sorbitol 6-phosphate ⇌ D-Fructose 6-phosphate + proton + Nicotinamide adenine dinucleotide - reduced  (cytosol)
   Genes: (WP_001195410.1 or WK3_RS09485 or WK3_RS02585) or (WK3_RS09485 or WK3_RS02585 or WP_001195410.1)

8. Ketohexokinase, EC 2.7.1.3
   ATP + D-Fructose → ADP + D-Fructose 1-phosphate + proton  (cytosol)
   Genes: WK3_RS02835

9. D-Fructose 1-Phosphate D-Glyceraldehyde-3-Phosphate-Lyase, EC 4.1.2.13
   D-Fructose 1-phosphate ⇌ Dihydroxyacetone phosphate + D-Glyceraldehyde  (cytosol)
   Genes: WK3_RS08445 or WP_000440772.1

10. L-fuculose 1-phosphate aldolase, EC 4.1.2.17
   L-Fuculose 1-phosphate ⇌ Dihydroxyacetone phosphate + (S)-lactaldehyde  (cytosol)
   Genes: (WK3_RS00870 or WK3_RS09015) or WK3_RS07215

11. Rhamnulose-1-phosphate aldolase, EC 4.1.2.19
   L-Rhamnulose 1-phosphate ⇌ Dihydroxyacetone phosphate + (S)-lactaldehyde  (cytosol)
   Genes: WK3_RS03195 or WP_001179746.1

12. Triokinase, EC 2.7.1.28
   ATP + D-Glyceraldehyde → ADP + Glyceraldehyde 3-phosphate + proton  (cytosol)
   Genes: WK3_RS19705 or WP_001295840.1

13. xylose isomerase, EC 5.3.1.5
   D-glucose ⇌ D-Fructose  (cytosol)
   Genes: (WP_001149592.1 or WK3_RS05000) or (WP_000789981.1 or WK3_RS02560)

14. ATP:erythritol 4-phosphotransferase
   ATP + Erythritol ⇌ ADP + D-Erythritol 4-phosphate  (cytosol)
   Genes: WP_001545844.1 or WP_000136804.1 or WK3_RS03080

15. Fructose-2, 6-Bisphosphate 2-Phosphatase, EC 3.1.3.46
   beta-D-fructofuranose 2,6-bisphosphate(4-) + Water → D-Fructose 6-phosphate + hydrogenphosphate  (cytosol)
   Genes: WK3_RS03000 or WK3_RS19880

16. L-fucose isomerase, EC 5.3.1.25
   L-fucose ⇌ L-fuculose  (cytosol)
   Genes: WP_000724161.1 or WK3_RS09005

17. L-fuculokinase, EC 2.7.1.51
   ATP + L-fuculose → ADP + L-Fuculose 1-phosphate + proton  (cytosol)
   Genes: (WP_000808363.1 or WK3_RS09000) or WP_001171676.1

18. Fucokinase, EC 2.7.1.52
   ATP + L-fucose → ADP + L-Fucose 1-phosphate + proton  (cytosol)
   Genes: WK3_RS11700 or WP_000091263.1

19. Hexokinase (D-Mannose:ATP), EC 2.7.1.1, 2.7.1.7
   ATP + D-Mannose → ADP + proton + D-Mannose 6-phosphate  (cytosol)

20. Phosphomannomutase, EC 5.4.2.8
   D-Mannose 1-phosphate ⇌ D-Mannose 6-phosphate  (cytosol)
   Genes: WK3_RS12255

21. Mannose-1-Phosphate Guanylyltransferase (GDP), EC 2.7.7.22
   GDP + proton + D-Mannose 1-phosphate → GDP-alpha-D-mannose(2-) + hydrogenphosphate  (cytosol)
   Genes: WK3_RS12250 or WK3_RS12250

22. GDP-D-Mannose Dehydratase, EC 4.2.1.47
   GDP-alpha-D-mannose(2-) → GDP-4-dehydro-6-deoxy-alpha-D-mannose(2-) + Water  (cytosol)
   Genes: WK3_RS12230 or WP_000048190.1

23. GDP-L-Fucose Synthase, EC 1.1.1.271
   GDP-4-dehydro-6-deoxy-alpha-D-mannose(2-) + proton + Nicotinamide adenine dinucleotide phosphate - reduced → GDP-L-fucose(2-) + Nicotinamide adenine dinucleotide phosphate  (cytosol)
   Genes: WK3_RS12235

24. Alpha-galactosidase (EC 3.2.1.22)
   Water + mannotriose (beta-1,4) ⇌ D-Galactose + Melibiose  (cytosol)
   Genes: WK3_RS01980

25. mannitol 1 phosphatase
   Water + D-Mannitol 1-phosphate → D-Mannitol + hydrogenphosphate  (cytosol)
   Genes: WK3_RS17265

26. L-rhamnose isomerase, EC 5.3.1.14
   L-Rhamnose ⇌ L-Rhamnulose  (cytosol)
   Genes: (WP_001545704.1 or WK3_RS03190) or (WP_001545704.1 or WK3_RS03190)

27. rhamnulokinase, EC 2.7.1.5
   ATP + L-Rhamnulose → ADP + proton + L-Rhamnulose 1-phosphate  (cytosol)
   Genes: WP_000144100.1 or WK3_RS03185

28. salicylaldehyde:NAD+ oxidoreductase
   Water + Nicotinamide adenine dinucleotide + Salicylaldehyde ⇌ 2 proton + Nicotinamide adenine dinucleotide - reduced + Salicylic acid, o-Hydroxybenzoic acid  (cytosol)
   Genes: WP_000799949.1 or WP_001289165.1 or WK3_RS05735

29. L-sorbose 1-phosphate reductase, EC 1.1.1.-
   Nicotinamide adenine dinucleotide phosphate - reduced + L-Sorbose 1-phosphate ⇌ Nicotinamide adenine dinucleotide phosphate + D-Sorbitol 6-phosphate  (cytosol)
   Genes: WP_000853238.1 or WK3_RS02610 or WP_001617773.1